GCF_001718795.1 (allons42/eBiota): Membrane Metabolism
Organism: an organism or community that the file does not name
10 reactions and 1 gene.
The model file names no subsystems; reactions are grouped by the subsystem or pathway that their identifiers have in BiGG, VMH, KEGG or MetaCyc, so a group may be only a fragment of its pathway.

reaction | equation | compartment | EC | gene rule | PMID
FASm220 | 3 H+ + (S)-Methylmalonyl-CoA + 2 NADPH + Arachidic acid → CO2 + CoA + H2O + 2 NADP+ + Methyl behenic acid | cytosol | - | WP_069242710.1 | -
FASm240 | 3 H+ + (S)-Methylmalonyl-CoA + 2 NADPH + Methyl behenic acid → CO2 + CoA + H2O + 2 NADP+ + Dimethyl lignoceric acid | cytosol | - | WP_069242710.1 | -
FASm260 | 3 H+ + (S)-Methylmalonyl-CoA + 2 NADPH + Dimethyl lignoceric acid → CO2 + CoA + H2O + 2 NADP+ + Tri-methyl hexacosanoate | cytosol | - | WP_069242710.1 | -
FASm280 | 3 H+ + (S)-Methylmalonyl-CoA + 2 NADPH + Tri-methyl hexacosanoate → CO2 + CoA + H2O + 2 NADP+ + Tetra-methyl octacosanoate | cytosol | - | WP_069242710.1 | -
PDIMAS | 2 H+ + 2 Tetra-methyl octacosanoate + Phthiocerol A → 2 H2O + Phthiocerol dimycocerosate A (Mtb) | cytosol | - | - | -
GGLUCT2 | 5 L Glutamyl L alanine → L-Alanine + 5-Oxoproline | cytosol | - | - | -
PREPTHS | 14 H+ + 2 Malonyl-CoA + 2 (S)-Methylmalonyl-CoA + 10 NADPH + Eicosanoyl-ACP (n-C20:0) → 2 CO2 + 4 CoA + 5 H2O + 10 NADP+ + Phthiocerol precursor bound ACP | cytosol | - | WP_069242710.1 | -
PREPHACPH | H2O + Phthiocerol precursor bound ACP → Acyl carrier protein + H+ + Phthiocerol precursor | cytosol | - | - | -
PHTHDLS | H+ + Phthiocerol precursor → CO2 + Phthiodolone | cytosol | - | - | -
PHTHS | S-Adenosyl-L-methionine + NADPH + Phthiodolone → S-Adenosyl-L-homocysteine + NADP+ + Phthiocerol A | cytosol | - | - | -